Pathway: Metabolic pathways - Staphylococcus aureus subsp. aureus SA40 (CA-MRSA) (part 1 of 6)
KEGG pathway saus01100
Organism: Staphylococcus aureus subsp. aureus SA40 (CA-MRSA) (Prokaryotes > Bacteria > Bacilli > Staphylococcus)
Derived from the reference map by orthology, which does not show that the pathway is active here.
Class: Pathway map

[Fatty acid biosynthesis, elongation (module M00083, complete in this genome)]
1) Acetyl-[acyl-carrier protein] + Malonyl-[acyl-carrier protein] <=> Acetoacetyl-[acp]. Acetyl-[acyl-carrier protein] + Malonyl-[acyl-carrier protein] <=> Acetoacetyl-[acp] + CO2 + Acyl-carrier protein (R04355, EC 2.3.1.179). Catalysed by 3-oxoacyl-[acyl-carrier-protein] synthase II: fabF (SA40_0850).
2) Acetoacetyl-[acp] <=> (3R)-3-Hydroxybutanoyl-[acyl-carrier protein]. (3R)-3-Hydroxybutanoyl-[acyl-carrier protein] + NADP+ <=> Acetoacetyl-[acp] + NADPH + H+ (R04533, EC 1.1.1.100). Catalysed by 3-oxoacyl-[acyl-carrier protein] reductase: fabG (SA40_1104), SA40_1153.
3) (3R)-3-Hydroxybutanoyl-[acyl-carrier protein] <=> But-2-enoyl-[acyl-carrier protein]. (3R)-3-Hydroxybutanoyl-[acyl-carrier protein] <=> But-2-enoyl-[acyl-carrier protein] + H2O (R04428, EC 4.2.1.59). Catalysed by 3-hydroxyacyl-[acyl-carrier-protein] dehydratase: fabZ (SA40_1858).
4) But-2-enoyl-[acyl-carrier protein] <=> Butyryl-[acp]. Butyryl-[acp] + NAD+ <=> But-2-enoyl-[acyl-carrier protein] + NADH + H+ (R04429, EC 1.3.1.9). Catalysed by enoyl-[acyl-carrier protein] reductase I: fabI (SA40_0877). Alternatively: Butyryl-[acp] + NADP+ <=> But-2-enoyl-[acyl-carrier protein] + NADPH + H+ (R04430, EC 1.3.1.10). Catalysed by enoyl-[acyl-carrier protein] reductase I: fabI.
5) Butyryl-[acp] + Malonyl-[acyl-carrier protein] <=> 3-Oxohexanoyl-[acp]. Butyryl-[acp] + Malonyl-[acyl-carrier protein] <=> 3-Oxohexanoyl-[acp] + CO2 + Acyl-carrier protein (R04952, EC 2.3.1.179). Catalysed by 3-oxoacyl-[acyl-carrier-protein] synthase II: fabF.
6) 3-Oxohexanoyl-[acp] <=> (3R)-3-Hydroxyhexanoyl-[acyl-carrier protein]. (3R)-3-Hydroxyhexanoyl-[acyl-carrier protein] + NADP+ <=> 3-Oxohexanoyl-[acp] + NADPH + H+ (R04953, EC 1.1.1.100). Catalysed by 3-oxoacyl-[acyl-carrier protein] reductase: fabG, SA40_1153.
7) (3R)-3-Hydroxyhexanoyl-[acyl-carrier protein] <=> trans-Hex-2-enoyl-[acp]. (3R)-3-Hydroxyhexanoyl-[acyl-carrier protein] <=> trans-Hex-2-enoyl-[acp] + H2O (R04954, EC 4.2.1.59). Catalysed by 3-hydroxyacyl-[acyl-carrier-protein] dehydratase: fabZ.
8) trans-Hex-2-enoyl-[acp] <=> Hexanoyl-[acp]. Hexanoyl-[acp] + NAD+ <=> trans-Hex-2-enoyl-[acp] + NADH + H+ (R04955, EC 1.3.1.9). Catalysed by enoyl-[acyl-carrier protein] reductase I: fabI. Alternatively: Hexanoyl-[acp] + NADP+ <=> trans-Hex-2-enoyl-[acp] + NADPH + H+ (R04956, EC 1.3.1.10). Catalysed by enoyl-[acyl-carrier protein] reductase I: fabI.
9) Hexanoyl-[acp] + Malonyl-[acyl-carrier protein] <=> 3-Oxooctanoyl-[acp]. Hexanoyl-[acp] + Malonyl-[acyl-carrier protein] <=> 3-Oxooctanoyl-[acp] + CO2 + Acyl-carrier protein (R04957, EC 2.3.1.179). Catalysed by 3-oxoacyl-[acyl-carrier-protein] synthase II: fabF.
10) 3-Oxooctanoyl-[acp] <=> (3R)-3-Hydroxyoctanoyl-[acyl-carrier protein]. (3R)-3-Hydroxyoctanoyl-[acyl-carrier protein] + NADP+ <=> 3-Oxooctanoyl-[acp] + NADPH + H+ (R04536, EC 1.1.1.100). Catalysed by 3-oxoacyl-[acyl-carrier protein] reductase: fabG, SA40_1153.
11) (3R)-3-Hydroxyoctanoyl-[acyl-carrier protein] <=> trans-Oct-2-enoyl-[acp]. (3R)-3-Hydroxyoctanoyl-[acyl-carrier protein] <=> trans-Oct-2-enoyl-[acp] + H2O (R04537, EC 4.2.1.59). Catalysed by 3-hydroxyacyl-[acyl-carrier-protein] dehydratase: fabZ.
12) trans-Oct-2-enoyl-[acp] <=> Octanoyl-[acp]. Octanoyl-[acp] + NAD+ <=> trans-Oct-2-enoyl-[acp] + NADH + H+ (R04958, EC 1.3.1.9). Catalysed by enoyl-[acyl-carrier protein] reductase I: fabI. Alternatively: Octanoyl-[acp] + NADP+ <=> trans-Oct-2-enoyl-[acp] + NADPH + H+ (R04959, EC 1.3.1.10). Catalysed by enoyl-[acyl-carrier protein] reductase I: fabI.
13) Octanoyl-[acp] + Malonyl-[acyl-carrier protein] <=> 3-Oxodecanoyl-[acp]. Octanoyl-[acp] + Malonyl-[acyl-carrier protein] <=> 3-Oxodecanoyl-[acp] + CO2 + Acyl-carrier protein (R04960, EC 2.3.1.179). Catalysed by 3-oxoacyl-[acyl-carrier-protein] synthase II: fabF.
14) 3-Oxodecanoyl-[acp] <=> (3R)-3-Hydroxydecanoyl-[acyl-carrier protein]. (3R)-3-Hydroxydecanoyl-[acyl-carrier protein] + NADP+ <=> 3-Oxodecanoyl-[acp] + NADPH (R04534, EC 1.1.1.100). Catalysed by 3-oxoacyl-[acyl-carrier protein] reductase: fabG, SA40_1153.
15) (3R)-3-Hydroxydecanoyl-[acyl-carrier protein] <=> trans-Dec-2-enoyl-[acp]. (3R)-3-Hydroxydecanoyl-[acyl-carrier protein] <=> trans-Dec-2-enoyl-[acp] + H2O (R04535, EC 4.2.1.59). Catalysed by 3-hydroxyacyl-[acyl-carrier-protein] dehydratase: fabZ.
16) trans-Dec-2-enoyl-[acp] <=> Decanoyl-[acp]. Decanoyl-[acp] + NAD+ <=> trans-Dec-2-enoyl-[acp] + NADH + H+ (R04961, EC 1.3.1.9). Catalysed by enoyl-[acyl-carrier protein] reductase I: fabI. Alternatively: Decanoyl-[acp] + NADP+ <=> trans-Dec-2-enoyl-[acp] + NADPH + H+ (R04962, EC 1.3.1.10). Catalysed by enoyl-[acyl-carrier protein] reductase I: fabI.
17) Decanoyl-[acp] + Malonyl-[acyl-carrier protein] <=> 3-Oxododecanoyl-[acp]. Decanoyl-[acp] + Malonyl-[acyl-carrier protein] <=> 3-Oxododecanoyl-[acp] + CO2 + Acyl-carrier protein (R04963, EC 2.3.1.179). Catalysed by 3-oxoacyl-[acyl-carrier-protein] synthase II: fabF.
18) 3-Oxododecanoyl-[acp] <=> (3R)-3-Hydroxydodecanoyl-[acyl-carrier protein]. (3R)-3-Hydroxydodecanoyl-[acyl-carrier protein] + NADP+ <=> 3-Oxododecanoyl-[acp] + NADPH + H+ (R04964, EC 1.1.1.100). Catalysed by 3-oxoacyl-[acyl-carrier protein] reductase: fabG, SA40_1153.
19) (3R)-3-Hydroxydodecanoyl-[acyl-carrier protein] <=> trans-Dodec-2-enoyl-[acp]. (3R)-3-Hydroxydodecanoyl-[acyl-carrier protein] <=> trans-Dodec-2-enoyl-[acp] + H2O (R04965, EC 4.2.1.59). Catalysed by 3-hydroxyacyl-[acyl-carrier-protein] dehydratase: fabZ.
20) trans-Dodec-2-enoyl-[acp] <=> Dodecanoyl-[acyl-carrier protein]. Dodecanoyl-[acyl-carrier protein] + NAD+ <=> trans-Dodec-2-enoyl-[acp] + NADH + H+ (R04724, EC 1.3.1.9). Catalysed by enoyl-[acyl-carrier protein] reductase I: fabI. Alternatively: Dodecanoyl-[acyl-carrier protein] + NADP+ <=> trans-Dodec-2-enoyl-[acp] + NADPH + H+ (R04725, EC 1.3.1.10). Catalysed by enoyl-[acyl-carrier protein] reductase I: fabI.
21) Dodecanoyl-[acyl-carrier protein] + Malonyl-[acyl-carrier protein] <=> 3-Oxotetradecanoyl-[acp]. Dodecanoyl-[acyl-carrier protein] + Malonyl-[acyl-carrier protein] <=> 3-Oxotetradecanoyl-[acp] + CO2 + Acyl-carrier protein (R04726, EC 2.3.1.179). Catalysed by 3-oxoacyl-[acyl-carrier-protein] synthase II: fabF.
22) 3-Oxotetradecanoyl-[acp] <=> (3R)-3-Hydroxytetradecanoyl-[acyl-carrier protein]. (3R)-3-Hydroxytetradecanoyl-[acyl-carrier protein] + NADP+ <=> 3-Oxotetradecanoyl-[acp] + NADPH + H+ (R04566, EC 1.1.1.100). Catalysed by 3-oxoacyl-[acyl-carrier protein] reductase: fabG, SA40_1153.
23) (3R)-3-Hydroxytetradecanoyl-[acyl-carrier protein] <=> trans-Tetradec-2-enoyl-[acp]. (3R)-3-Hydroxytetradecanoyl-[acyl-carrier protein] <=> trans-Tetradec-2-enoyl-[acp] + H2O (R04568, EC 4.2.1.59). Catalysed by 3-hydroxyacyl-[acyl-carrier-protein] dehydratase: fabZ.
24) trans-Tetradec-2-enoyl-[acp] <=> Tetradecanoyl-[acp]. Tetradecanoyl-[acp] + NAD+ <=> trans-Tetradec-2-enoyl-[acp] + NADH + H+ (R04966, EC 1.3.1.9). Catalysed by enoyl-[acyl-carrier protein] reductase I: fabI. Alternatively: Tetradecanoyl-[acp] + NADP+ <=> trans-Tetradec-2-enoyl-[acp] + NADPH + H+ (R04967, EC 1.3.1.10). Catalysed by enoyl-[acyl-carrier protein] reductase I: fabI.
25) Tetradecanoyl-[acp] + Malonyl-[acyl-carrier protein] <=> 3-Oxohexadecanoyl-[acp]. Tetradecanoyl-[acp] + Malonyl-[acyl-carrier protein] <=> 3-Oxohexadecanoyl-[acp] + CO2 + Acyl-carrier protein (R04968, EC 2.3.1.179). Catalysed by 3-oxoacyl-[acyl-carrier-protein] synthase II: fabF.
26) 3-Oxohexadecanoyl-[acp] <=> (3R)-3-Hydroxypalmitoyl-[acyl-carrier protein]. (3R)-3-Hydroxypalmitoyl-[acyl-carrier protein] + NADP+ <=> 3-Oxohexadecanoyl-[acp] + NADPH + H+ (R04543, EC 1.1.1.100). Catalysed by 3-oxoacyl-[acyl-carrier protein] reductase: fabG, SA40_1153.
27) (3R)-3-Hydroxypalmitoyl-[acyl-carrier protein] <=> trans-Hexadec-2-enoyl-[acp]. (3R)-3-Hydroxypalmitoyl-[acyl-carrier protein] <=> trans-Hexadec-2-enoyl-[acp] + H2O (R04544, EC 4.2.1.59). Catalysed by 3-hydroxyacyl-[acyl-carrier-protein] dehydratase: fabZ.
28) trans-Hexadec-2-enoyl-[acp] <=> Hexadecanoyl-[acp]. Hexadecanoyl-[acp] + NAD+ <=> trans-Hexadec-2-enoyl-[acp] + NADH + H+ (R04969, EC 1.3.1.9). Catalysed by enoyl-[acyl-carrier protein] reductase I: fabI. Alternatively: Hexadecanoyl-[acp] + NADP+ <=> trans-Hexadec-2-enoyl-[acp] + NADPH + H+ (R04970, EC 1.3.1.10). Catalysed by enoyl-[acyl-carrier protein] reductase I: fabI.

[Citrate cycle (TCA cycle, Krebs cycle) (module M00009, complete in this genome)]
1) Acetyl-CoA + Oxaloacetate <=> Citrate. Citrate + CoA <=> Acetyl-CoA + H2O + Oxaloacetate (R00351, EC 2.3.3.5). Catalysed by 2-methylcitrate synthase: citZ (SA40_1556).
2) Citrate <=> Isocitrate. Citrate <=> cis-Aconitate + H2O (R01325, EC 4.2.1.3). Catalysed by aconitate hydratase A / 2-methylisocitrate dehydratase: citB (SA40_1228). Then: Isocitrate <=> cis-Aconitate + H2O (R01900, EC 4.2.1.3). Catalysed by aconitate hydratase A / 2-methylisocitrate dehydratase: citB. Alternatively: Citrate <=> Isocitrate (R01324, EC 4.2.1.3). Catalysed by aconitate hydratase A / 2-methylisocitrate dehydratase: citB.
3) Isocitrate <=> 2-Oxoglutarate. Isocitrate + NADP+ <=> Oxalosuccinate + NADPH + H+ (R01899, EC 1.1.1.42). Catalysed by isocitrate dehydrogenase: icd (SA40_1555). Then: Oxalosuccinate <=> 2-Oxoglutarate + CO2 (R00268, EC 1.1.1.42). Catalysed by isocitrate dehydrogenase: icd. Alternatively: Isocitrate + NADP+ <=> 2-Oxoglutarate + CO2 + NADPH + H+ (R00267, EC 1.1.1.42). Catalysed by isocitrate dehydrogenase: icd.
4) 2-Oxoglutarate + Enzyme N6-(lipoyl)lysine => [Dihydrolipoyllysine-residue succinyltransferase] S-succinyldihydrolipoyllysine. 2-Oxoglutarate + Thiamin diphosphate <=> 3-Carboxy-1-hydroxypropyl-ThPP + CO2 (R00621, EC 1.2.4.2). Catalysed by 2-oxoglutarate dehydrogenase E1 component: odhA (SA40_1289). Then: 3-Carboxy-1-hydroxypropyl-ThPP + Enzyme N6-(lipoyl)lysine <=> [Dihydrolipoyllysine-residue succinyltransferase] S-succinyldihydrolipoyllysine + Thiamin diphosphate (R03316, EC 1.2.4.2). Catalysed by 2-oxoglutarate dehydrogenase E1 component: odhA. Alternatively: 2-Oxoglutarate + Enzyme N6-(lipoyl)lysine <=> [Dihydrolipoyllysine-residue succinyltransferase] S-succinyldihydrolipoyllysine + CO2 (R01700, EC 1.2.4.2). Catalysed by 2-oxoglutarate dehydrogenase E1 component: odhA.
5) [Dihydrolipoyllysine-residue succinyltransferase] S-succinyldihydrolipoyllysine => Succinyl-CoA + Enzyme N6-(dihydrolipoyl)lysine. Succinyl-CoA + Enzyme N6-(dihydrolipoyl)lysine <=> CoA + [Dihydrolipoyllysine-residue succinyltransferase] S-succinyldihydrolipoyllysine (R02570, EC 2.3.1.61). Catalysed by 2-oxoglutarate dehydrogenase E2 component (dihydrolipoamide succinyltransferase): odhB (SA40_1288).
6) Enzyme N6-(dihydrolipoyl)lysine <=> Enzyme N6-(lipoyl)lysine. Enzyme N6-(dihydrolipoyl)lysine + NAD+ <=> Enzyme N6-(lipoyl)lysine + NADH + H+ (R07618, EC 1.8.1.4). Catalysed by dihydrolipoyl dehydrogenase: pdhD (SA40_0967), bfmBC (SA40_1390).
- Alternative to steps 4-5: 2-Oxoglutarate <=> Succinyl-CoA. 2 Reduced ferredoxin + Succinyl-CoA + CO2 + 2 H+ <=> 2 Oxidized ferredoxin + 2-Oxoglutarate + CoA (R01197, EC 1.2.7.11, 1.2.7.3). Catalysed by 2-oxoglutarate/2-oxoacid ferredoxin oxidoreductase subunit alpha: SA40_1162; 2-oxoglutarate/2-oxoacid ferredoxin oxidoreductase subunit beta: SA40_1163.
7) Succinyl-CoA <=> Succinate. ATP + Succinate + CoA <=> ADP + Orthophosphate + Succinyl-CoA (R00405, EC 6.2.1.5). Catalysed by succinyl-CoA synthetase alpha subunit: SA40_1119; succinyl-CoA synthetase beta subunit: SA40_1118.
8) Succinate <=> Fumarate. Quinone + Succinate <=> Hydroquinone + Fumarate (R02164, EC 1.3.5.1). Catalysed by succinate dehydrogenase flavoprotein subunit: sdhA (SA40_1019); succinate dehydrogenase iron-sulfur subunit: sdhB (SA40_1020); succinate dehydrogenase cytochrome b subunit: sdhC (SA40_1018).
9) Fumarate <=> (S)-Malate. (S)-Malate <=> Fumarate + H2O (R01082, EC 4.2.1.2). Catalysed by fumarate hydratase, class II: citG (SA40_1692).
10) (S)-Malate <=> Oxaloacetate. (S)-Malate + Quinone <=> Oxaloacetate + Hydroquinone (R00361, EC 1.1.5.4). Catalysed by malate dehydrogenase (quinone): mqo1 (SA40_2114), mqo2 (SA40_2361).

[Tetrahydrofolate biosynthesis, GTP => THF (module M00126, complete in this genome)]
1) GTP <=> Formamidopyrimidine nucleoside triphosphate. GTP + H2O <=> Formamidopyrimidine nucleoside triphosphate (R00428, EC 3.5.4.16). Catalysed by GTP cyclohydrolase IB: SA40_0507.
2) Formamidopyrimidine nucleoside triphosphate <=> 2,5-Diaminopyrimidine nucleoside triphosphate. Formamidopyrimidine nucleoside triphosphate + H2O <=> 2,5-Diaminopyrimidine nucleoside triphosphate + Formate (R05046, EC 3.5.4.16). Catalysed by GTP cyclohydrolase IB: SA40_0507.
3) 2,5-Diaminopyrimidine nucleoside triphosphate <=> 2,5-Diamino-6-(5'-triphosphoryl-3',4'-trihydroxy-2'-oxopentyl)-amino-4-oxopyrimidine (R05048, EC 3.5.4.16). Catalysed by GTP cyclohydrolase IB: SA40_0507.
4) 2,5-Diamino-6-(5'-triphosphoryl-3',4'-trihydroxy-2'-oxopentyl)-amino-4-oxopyrimidine <=> 7,8-Dihydroneopterin 3'-triphosphate. 7,8-Dihydroneopterin 3'-triphosphate + H2O <=> 2,5-Diamino-6-(5'-triphosphoryl-3',4'-trihydroxy-2'-oxopentyl)-amino-4-oxopyrimidine (R04639, EC 3.5.4.16). Catalysed by GTP cyclohydrolase IB: SA40_0507.
5) 7,8-Dihydroneopterin 3'-triphosphate <=> Dihydroneopterin phosphate. Reaction R04638. No gene is listed for this step.
6) Dihydroneopterin phosphate <=> 7,8-Dihydroneopterin. Reaction R04621. No gene is listed for this step.
- Alternative to steps 5-6: 7,8-Dihydroneopterin 3'-triphosphate <=> 7,8-Dihydroneopterin. 7,8-Dihydroneopterin 3'-triphosphate + 3 H2O <=> 7,8-Dihydroneopterin + 3 Orthophosphate (R04620, EC 3.1.3.1). Catalysed by alkaline phosphatase: phoB (SA40_2383).
7) 7,8-Dihydroneopterin <=> 6-(Hydroxymethyl)-7,8-dihydropterin. 7,8-Dihydroneopterin <=> Glycolaldehyde + 6-(Hydroxymethyl)-7,8-dihydropterin (R03504, EC 4.1.2.25). Catalysed by 7,8-dihydroneopterin aldolase/epimerase/oxygenase: folB (SA40_0454).
8) 6-(Hydroxymethyl)-7,8-dihydropterin <=> 6-Hydroxymethyl-7,8-dihydropterin diphosphate. ATP + 6-(Hydroxymethyl)-7,8-dihydropterin <=> AMP + 6-Hydroxymethyl-7,8-dihydropterin diphosphate (R03503, EC 2.7.6.3). Catalysed by 2-amino-4-hydroxy-6-hydroxymethyldihydropteridine diphosphokinase: folK (SA40_0455).
9) From the product of step 7: 6-(Hydroxymethyl)-7,8-dihydropterin <=> Dihydropteroate. 6-(Hydroxymethyl)-7,8-dihydropterin + 4-Aminobenzoate <=> Dihydropteroate + H2O (R03066, EC 2.5.1.15). Catalysed by dihydropteroate synthase: folP (SA40_0453).
10) From the product of step 8: 6-Hydroxymethyl-7,8-dihydropterin diphosphate <=> Dihydropteroate. 6-Hydroxymethyl-7,8-dihydropterin diphosphate + 4-Aminobenzoate <=> Diphosphate + Dihydropteroate (R03067, EC 2.5.1.15). Catalysed by dihydropteroate synthase: folP.
11) Dihydropteroate <=> Dihydrofolate. ATP + Dihydropteroate + L-Glutamate <=> ADP + Orthophosphate + Dihydrofolate (R02237, EC 6.3.2.12, 6.3.2.17). Catalysed by dihydrofolate synthase / folylpolyglutamate synthase: folC (SA40_1524).
12) Dihydrofolate <=> Tetrahydrofolate. Tetrahydrofolate + NAD+ <=> Dihydrofolate + NADH + H+ (R00936, EC 1.5.1.3). Catalysed by dihydrofolate reductase: dfrB (SA40_1301). Alternatively: Tetrahydrofolate + NADP+ <=> Dihydrofolate + NADPH + H+ (R00939, EC 1.5.1.3). Catalysed by dihydrofolate reductase: dfrB.

[Pentose phosphate pathway (Pentose phosphate cycle) (module M00004, complete in this genome)]
1) beta-D-Glucose 6-phosphate <=> D-Glucono-1,5-lactone 6-phosphate. beta-D-Glucose 6-phosphate + NADP+ <=> D-Glucono-1,5-lactone 6-phosphate + NADPH + H+ (R02736, EC 1.1.1.363, 1.1.1.49). Catalysed by glucose-6-phosphate 1-dehydrogenase: zwf (SA40_1377). Alternatively: beta-D-Glucose 6-phosphate + NAD+ <=> D-Glucono-1,5-lactone 6-phosphate + NADH + H+ (R10907, EC 1.1.1.363). Catalysed by glucose-6-phosphate 1-dehydrogenase: zwf.
2) D-Glucono-1,5-lactone 6-phosphate <=> 6-Phospho-D-gluconate. D-Glucono-1,5-lactone 6-phosphate + H2O <=> 6-Phospho-D-gluconate (R02035, EC 3.1.1.31). Catalysed by 6-phosphogluconolactonase: SA40_1763.
3) 6-Phospho-D-gluconate <=> D-Ribulose 5-phosphate. 6-Phospho-D-gluconate + NADP+ <=> D-Ribulose 5-phosphate + CO2 + NADPH + H+ (R01528, EC 1.1.1.44). Catalysed by 6-phosphogluconate dehydrogenase: gnd (SA40_1382). Alternatively: 6-Phospho-D-gluconate + NAD+ <=> D-Ribulose 5-phosphate + CO2 + NADH + H+ (R10221, EC 1.1.1.343). Catalysed by 6-phosphogluconate dehydrogenase: gnd.
4) D-Ribulose 5-phosphate <=> D-Xylulose 5-phosphate (R01529, EC 5.1.3.1). Catalysed by ribulose-phosphate 3-epimerase: SA40_1095.
5) From the product of step 3: D-Ribulose 5-phosphate <=> D-Ribose 5-phosphate. D-Ribose 5-phosphate <=> D-Ribulose 5-phosphate (R01056, EC 5.3.1.6). Catalysed by ribose 5-phosphate isomerase A: SA40_2082.
6) D-Ribose 5-phosphate + D-Xylulose 5-phosphate <=> Sedoheptulose 7-phosphate + D-Glyceraldehyde 3-phosphate. Sedoheptulose 7-phosphate + D-Glyceraldehyde 3-phosphate <=> D-Ribose 5-phosphate + D-Xylulose 5-phosphate (R01641, EC 2.2.1.1). Catalysed by transketolase: SA40_1221.
7) Sedoheptulose 7-phosphate + D-Glyceraldehyde 3-phosphate <=> D-Erythrose 4-phosphate + D-Fructose 6-phosphate (R08575, EC 2.2.1.2). Catalysed by transaldolase: SA40_1641.
8) D-Erythrose 4-phosphate + D-Xylulose 5-phosphate <=> D-Fructose 6-phosphate + D-Glyceraldehyde 3-phosphate. D-Fructose 6-phosphate + D-Glyceraldehyde 3-phosphate <=> D-Erythrose 4-phosphate + D-Xylulose 5-phosphate (R01067, EC 2.2.1.1). Catalysed by transketolase: SA40_1221.
9) D-Fructose 6-phosphate <=> alpha-D-Glucose 6-phosphate. alpha-D-Glucose 6-phosphate <=> D-Fructose 6-phosphate (R13199, EC 5.3.1.9). Catalysed by glucose-6-phosphate isomerase: SA40_0829.
10) alpha-D-Glucose 6-phosphate <=> beta-D-Glucose 6-phosphate (R02739, EC 5.3.1.9). Catalysed by glucose-6-phosphate isomerase: SA40_0829.

[Valine/isoleucine biosynthesis, pyruvate => valine / 2-oxobutanoate => isoleucine (module M00019, complete in this genome)]
1) Pyruvate <=> (S)-2-Acetolactate. (S)-2-Acetolactate + CO2 <=> 2 Pyruvate (R00226, EC 2.2.1.6). Catalysed by acetolactate synthase I/II/III large subunit: ilvB (SA40_1811), SA40_1961; acetolactate synthase I/III small subunit: SA40_1812.
2) (S)-2-Acetolactate <=> 3-Hydroxy-3-methyl-2-oxobutanoic acid (R05071, EC 1.1.1.86). Catalysed by ketol-acid reductoisomerase: ilvC (SA40_1813).
3) 3-Hydroxy-3-methyl-2-oxobutanoic acid => (R)-2,3-Dihydroxy-3-methylbutanoate. (R)-2,3-Dihydroxy-3-methylbutanoate + NADP+ <=> 3-Hydroxy-3-methyl-2-oxobutanoic acid + NADPH + H+ (R04440, EC 1.1.1.86). Catalysed by ketol-acid reductoisomerase: ilvC.
- Alternative to steps 2-3: (S)-2-Acetolactate => (R)-2,3-Dihydroxy-3-methylbutanoate. (R)-2,3-Dihydroxy-3-methylbutanoate + NADP+ <=> (S)-2-Acetolactate + NADPH + H+ (R04439, EC 1.1.1.86). Catalysed by ketol-acid reductoisomerase: ilvC.
4) (R)-2,3-Dihydroxy-3-methylbutanoate <=> 3-Methyl-2-oxobutanoic acid. (R)-2,3-Dihydroxy-3-methylbutanoate <=> 3-Methyl-2-oxobutanoic acid + H2O (R04441, EC 4.2.1.9). Catalysed by dihydroxy-acid dehydratase: ilvD (SA40_1810).
5) 3-Methyl-2-oxobutanoic acid <=> L-Valine. L-Valine + 2-Oxoglutarate <=> 3-Methyl-2-oxobutanoic acid + L-Glutamate (R01214, EC 2.6.1.42). Catalysed by branched-chain amino acid aminotransferase: SA40_0494.
6) New starting compound: 2-Oxobutanoate <=> (S)-2-Aceto-2-hydroxybutanoate. Pyruvate + 2-Oxobutanoate <=> (S)-2-Aceto-2-hydroxybutanoate + CO2 (R08648, EC 2.2.1.6). Catalysed by acetolactate synthase I/II/III large subunit: ilvB, SA40_1961; acetolactate synthase I/III small subunit: SA40_1812.
7) (S)-2-Aceto-2-hydroxybutanoate <=> (R)-3-Hydroxy-3-methyl-2-oxopentanoate (R05069, EC 1.1.1.86). Catalysed by ketol-acid reductoisomerase: ilvC.
8) (R)-3-Hydroxy-3-methyl-2-oxopentanoate => (R)-2,3-Dihydroxy-3-methylpentanoate. (R)-2,3-Dihydroxy-3-methylpentanoate + NADP+ <=> (R)-3-Hydroxy-3-methyl-2-oxopentanoate + NADPH + H+ (R05068, EC 1.1.1.86). Catalysed by ketol-acid reductoisomerase: ilvC.
9) (R)-2,3-Dihydroxy-3-methylpentanoate <=> (S)-3-Methyl-2-oxopentanoic acid. (R)-2,3-Dihydroxy-3-methylpentanoate <=> (S)-3-Methyl-2-oxopentanoic acid + H2O (R05070, EC 4.2.1.9). Catalysed by dihydroxy-acid dehydratase: ilvD.
10) (S)-3-Methyl-2-oxopentanoic acid <=> L-Isoleucine. L-Isoleucine + 2-Oxoglutarate <=> (S)-3-Methyl-2-oxopentanoic acid + L-Glutamate (R02199, EC 2.6.1.42). Catalysed by branched-chain amino acid aminotransferase: SA40_0494.

[De novo purine biosynthesis, PRPP + glutamine => IMP (module M00048, complete in this genome)]
1) 5-Phospho-alpha-D-ribose 1-diphosphate + L-Glutamine <=> 5-Phosphoribosylamine. 5-Phosphoribosylamine + Diphosphate + L-Glutamate <=> L-Glutamine + 5-Phospho-alpha-D-ribose 1-diphosphate + H2O (R01072, EC 2.4.2.14). Catalysed by amidophosphoribosyltransferase: purF (SA40_0941).
2) 5-Phosphoribosylamine <=> 5'-Phosphoribosylglycinamide. ATP + 5-Phosphoribosylamine + Glycine <=> ADP + Orthophosphate + 5'-Phosphoribosylglycinamide (R04144, EC 6.3.4.13). Catalysed by phosphoribosylamine---glycine ligase: purD (SA40_0945).
3) 5'-Phosphoribosylglycinamide <=> 5'-Phosphoribosyl-N-formylglycinamide. 10-Formyltetrahydrofolate + 5'-Phosphoribosylglycinamide <=> Tetrahydrofolate + 5'-Phosphoribosyl-N-formylglycinamide (R04325, EC 2.1.2.2). Catalysed by phosphoribosylglycinamide formyltransferase 1: purN (SA40_0943).
4) 5'-Phosphoribosyl-N-formylglycinamide <=> 2-(Formamido)-N1-(5'-phosphoribosyl)acetamidine. ATP + 5'-Phosphoribosyl-N-formylglycinamide + L-Glutamine + H2O <=> ADP + Orthophosphate + 2-(Formamido)-N1-(5'-phosphoribosyl)acetamidine + L-Glutamate (R04463, EC 6.3.5.3). Catalysed by phosphoribosylformylglycinamidine synthase subunit PurS: SA40_0938; phosphoribosylformylglycinamidine synthase subunit PurQ / glutaminase: purQ (SA40_0939); phosphoribosylformylglycinamidine synthase subunit PurL: purL (SA40_0940).
5) 2-(Formamido)-N1-(5'-phosphoribosyl)acetamidine <=> Aminoimidazole ribotide. ATP + 2-(Formamido)-N1-(5'-phosphoribosyl)acetamidine <=> ADP + Orthophosphate + Aminoimidazole ribotide (R04208, EC 6.3.3.1). Catalysed by phosphoribosylformylglycinamidine cyclo-ligase: purM (SA40_0942).
6) Aminoimidazole ribotide <=> 5-Carboxyamino-1-(5-phospho-D-ribosyl)imidazole. ATP + Aminoimidazole ribotide + HCO3- <=> ADP + Orthophosphate + 5-Carboxyamino-1-(5-phospho-D-ribosyl)imidazole (R07404, EC 6.3.4.18). Catalysed by 5-(carboxyamino)imidazole ribonucleotide synthase: purK (SA40_0936).
7) 5-Carboxyamino-1-(5-phospho-D-ribosyl)imidazole <=> 1-(5-Phospho-D-ribosyl)-5-amino-4-imidazolecarboxylate (R07405, EC 5.4.99.18). Catalysed by 5-(carboxyamino)imidazole ribonucleotide mutase: purE (SA40_0935).
8) 1-(5-Phospho-D-ribosyl)-5-amino-4-imidazolecarboxylate <=> 1-(5'-Phosphoribosyl)-5-amino-4-(N-succinocarboxamide)-imidazole. ATP + 1-(5-Phospho-D-ribosyl)-5-amino-4-imidazolecarboxylate + L-Aspartate <=> ADP + Orthophosphate + 1-(5'-Phosphoribosyl)-5-amino-4-(N-succinocarboxamide)-imidazole (R04591, EC 6.3.2.6). Catalysed by phosphoribosylaminoimidazole-succinocarboxamide synthase: purC (SA40_0937).
9) 1-(5'-Phosphoribosyl)-5-amino-4-(N-succinocarboxamide)-imidazole <=> 1-(5'-Phosphoribosyl)-5-amino-4-imidazolecarboxamide. 1-(5'-Phosphoribosyl)-5-amino-4-(N-succinocarboxamide)-imidazole <=> Fumarate + 1-(5'-Phosphoribosyl)-5-amino-4-imidazolecarboxamide (R04559, EC 4.3.2.2). Catalysed by adenylosuccinate lyase: purB (SA40_1749).
10) 1-(5'-Phosphoribosyl)-5-amino-4-imidazolecarboxamide <=> 1-(5'-Phosphoribosyl)-5-formamido-4-imidazolecarboxamide. 10-Formyltetrahydrofolate + 1-(5'-Phosphoribosyl)-5-amino-4-imidazolecarboxamide <=> Tetrahydrofolate + 1-(5'-Phosphoribosyl)-5-formamido-4-imidazolecarboxamide (R04560, EC 2.1.2.3). Catalysed by phosphoribosylaminoimidazolecarboxamide formyltransferase / IMP cyclohydrolase: purH (SA40_0944).
11) 1-(5'-Phosphoribosyl)-5-formamido-4-imidazolecarboxamide <=> IMP. IMP + H2O <=> 1-(5'-Phosphoribosyl)-5-formamido-4-imidazolecarboxamide (R01127, EC 3.5.4.10). Catalysed by phosphoribosylaminoimidazolecarboxamide formyltransferase / IMP cyclohydrolase: purH.

[Glycolysis (Embden-Meyerhof pathway), glucose => pyruvate (module M00001, complete in this genome)]
1) alpha-D-Glucose <=> alpha-D-Glucose 6-phosphate. ATP + alpha-D-Glucose <=> ADP + alpha-D-Glucose 6-phosphate (R01786, EC 2.7.1.2). Catalysed by glucokinase: glkA (SA40_1418).
2) alpha-D-Glucose 6-phosphate <=> D-Fructose 6-phosphate. Reaction R13199 (SA40_0829), as in step 9 of module M00004.
3) D-Fructose 6-phosphate <=> D-Fructose 1,6-bisphosphate. ATP + D-Fructose 6-phosphate <=> ADP + D-Fructose 1,6-bisphosphate (R00756, EC 2.7.1.11). Catalysed by 6-phosphofructokinase 1: pfkA (SA40_1559).
4) D-Fructose 1,6-bisphosphate <=> Glycerone phosphate + D-Glyceraldehyde 3-phosphate (R01068, EC 4.1.2.13). Catalysed by fructose-bisphosphate aldolase, class I: fda (SA40_2360); fructose-bisphosphate aldolase, class II: SA40_1884.
5) Glycerone phosphate <=> D-Glyceraldehyde 3-phosphate. D-Glyceraldehyde 3-phosphate <=> Glycerone phosphate (R01015, EC 5.3.1.1). Catalysed by triosephosphate isomerase (TIM): tpiA (SA40_0714).
6) D-Glyceraldehyde 3-phosphate <=> 3-Phospho-D-glyceroyl phosphate. D-Glyceraldehyde 3-phosphate + Orthophosphate + NAD+ <=> 3-Phospho-D-glyceroyl phosphate + NADH + H+ (R01061, EC 1.2.1.12, 1.2.1.59). Catalysed by glyceraldehyde 3-phosphate dehydrogenase (phosphorylating): gap1 (SA40_0712); glyceraldehyde-3-phosphate dehydrogenase (NAD(P)+) (phosphorylating): gap2 (SA40_1548). Alternatively: D-Glyceraldehyde 3-phosphate + Orthophosphate + NADP+ <=> 3-Phospho-D-glyceroyl phosphate + NADPH + H+ (R01063, EC 1.2.1.59). Catalysed by glyceraldehyde-3-phosphate dehydrogenase (NAD(P)+) (phosphorylating): gap2.
7) 3-Phospho-D-glyceroyl phosphate <=> 3-Phospho-D-glycerate. ATP + 3-Phospho-D-glycerate <=> ADP + 3-Phospho-D-glyceroyl phosphate (R01512, EC 2.7.2.3). Catalysed by phosphoglycerate kinase: pgk (SA40_0713).
8) 3-Phospho-D-glycerate <=> 2-Phospho-D-glycerate. 2-Phospho-D-glycerate <=> 3-Phospho-D-glycerate (R01518, EC 5.4.2.11, 5.4.2.12). Catalysed by 2,3-bisphosphoglycerate-dependent phosphoglycerate mutase: SA40_0332, SA40_2165; 2,3-bisphosphoglycerate-independent phosphoglycerate mutase: pgm (SA40_0715).
9) 2-Phospho-D-glycerate <=> Phosphoenolpyruvate. 2-Phospho-D-glycerate <=> Phosphoenolpyruvate + H2O (R00658, EC 4.2.1.11). Catalysed by enolase 1/2/3: eno (SA40_0716).
10) Phosphoenolpyruvate <=> Pyruvate. ATP + Pyruvate <=> ADP + Phosphoenolpyruvate (R00200, EC 2.7.1.40). Catalysed by pyruvate kinase: pyk (SA40_1558).

[Methionine biosynthesis, aspartate => homoserine => methionine (module M00017, complete in this genome)]
1) L-Aspartate <=> 4-Phospho-L-aspartate. ATP + L-Aspartate <=> ADP + 4-Phospho-L-aspartate (R00480, EC 2.7.2.4). Catalysed by aspartate kinase: SA40_1206, lysC (SA40_1268).
2) 4-Phospho-L-aspartate <=> L-Aspartate 4-semialdehyde. L-Aspartate 4-semialdehyde + Orthophosphate + NADP+ <=> 4-Phospho-L-aspartate + NADPH + H+ (R02291, EC 1.2.1.11). Catalysed by aspartate-semialdehyde dehydrogenase: asd (SA40_1269).
3) L-Aspartate 4-semialdehyde <=> L-Homoserine. L-Homoserine + NAD+ <=> L-Aspartate 4-semialdehyde + NADH + H+ (R01773, EC 1.1.1.3). Catalysed by homoserine dehydrogenase: SA40_1207. Alternatively: L-Homoserine + NADP+ <=> L-Aspartate 4-semialdehyde + NADPH + H+ (R01775, EC 1.1.1.3). Catalysed by homoserine dehydrogenase: SA40_1207.
4) L-Homoserine <=> O-Succinyl-L-homoserine. Succinyl-CoA + L-Homoserine <=> CoA + O-Succinyl-L-homoserine (R01777, EC 2.3.1.46). Catalysed by homoserine O-acetyltransferase/O-succinyltransferase: SA40_0013.
5) O-Succinyl-L-homoserine <=> L-Cystathionine. O-Succinyl-L-homoserine + L-Cysteine <=> L-Cystathionine + Succinate (R03260, EC 2.5.1.48). Catalysed by cystathionine gamma-synthase: SA40_0315.
6) From the product of step 3: L-Homoserine <=> O-Phospho-L-homoserine. ATP + L-Homoserine <=> ADP + O-Phospho-L-homoserine (R01771, EC 2.7.1.39). Catalysed by homoserine kinase: thrB (SA40_1209).
7) O-Phospho-L-homoserine <=> L-Cystathionine. Reaction R13363. No gene is listed for this step.
8) L-Cystathionine <=> L-Homocysteine. L-Cystathionine + H2O <=> L-Homocysteine + Ammonia + Pyruvate (R01286, EC 4.4.1.13). Catalysed by cysteine-S-conjugate beta-lyase: SA40_0314.
9) L-Homocysteine <=> L-Methionine. 5-Methyltetrahydrofolate + L-Homocysteine <=> Tetrahydrofolate + L-Methionine (R00946, EC 2.1.1.13). Catalysed by methionine synthase / methylenetetrahydrofolate reductase (NADH): SA40_0313. Alternatively: 5-Methyltetrahydropteroyltri-L-glutamate + L-Homocysteine <=> Tetrahydropteroyltri-L-glutamate + L-Methionine (R04405, EC 2.1.1.14). Catalysed by 5-methyltetrahydropteroyltriglutamate--homocysteine methyltransferase: metE (SA40_0312).

[Riboflavin biosynthesis, plants and bacteria, GTP => riboflavin/FMN/FAD (module M00125, complete in this genome)]
1) GTP <=> 2,5-Diamino-6-(5-phospho-D-ribosylamino)pyrimidin-4(3H)-one. GTP + 4 H2O <=> Formate + 2,5-Diamino-6-(5-phospho-D-ribosylamino)pyrimidin-4(3H)-one + 2 Orthophosphate (R00425, EC 3.5.4.25). Catalysed by 3,4-dihydroxy 2-butanone 4-phosphate synthase / GTP cyclohydrolase II: ribA (SA40_1629).
2) 2,5-Diamino-6-(5-phospho-D-ribosylamino)pyrimidin-4(3H)-one <=> 5-Amino-6-(5'-phosphoribosylamino)uracil. 2,5-Diamino-6-(5-phospho-D-ribosylamino)pyrimidin-4(3H)-one + H2O <=> 5-Amino-6-(5'-phosphoribosylamino)uracil + Ammonia (R03459, EC 3.5.4.26). Catalysed by diaminohydroxyphosphoribosylaminopyrimidine deaminase / 5-amino-6-(5-phosphoribosylamino)uracil reductase: ribD (SA40_1631).
3) 5-Amino-6-(5'-phosphoribosylamino)uracil <=> 5-Amino-6-(5'-phospho-D-ribitylamino)uracil. 5-Amino-6-(5'-phospho-D-ribitylamino)uracil + NADP+ <=> 5-Amino-6-(5'-phosphoribosylamino)uracil + NADPH + H+ (R03458, EC 1.1.1.193). Catalysed by diaminohydroxyphosphoribosylaminopyrimidine deaminase / 5-amino-6-(5-phosphoribosylamino)uracil reductase: ribD.
4) 5-Amino-6-(5'-phospho-D-ribitylamino)uracil <=> 5-Amino-6-(1-D-ribitylamino)uracil. 5-Amino-6-(5'-phospho-D-ribitylamino)uracil + H2O <=> 5-Amino-6-(1-D-ribitylamino)uracil + Orthophosphate (R07280, EC 3.1.3.104). Catalysed by 5-amino-6-(5-phospho-D-ribitylamino)uracil phosphatase: SA40_0838.
5) New starting compound: D-Ribulose 5-phosphate <=> L-3,4-Dihydroxybutan-2-one 4-phosphate. D-Ribulose 5-phosphate <=> L-3,4-Dihydroxybutan-2-one 4-phosphate + Formate (R07281, EC 4.1.99.12). Catalysed by 3,4-dihydroxy 2-butanone 4-phosphate synthase / GTP cyclohydrolase II: ribA.
6) 5-Amino-6-(1-D-ribitylamino)uracil + L-3,4-Dihydroxybutan-2-one 4-phosphate <=> 6,7-Dimethyl-8-(D-ribityl)lumazine. 5-Amino-6-(1-D-ribitylamino)uracil + L-3,4-Dihydroxybutan-2-one 4-phosphate <=> 6,7-Dimethyl-8-(D-ribityl)lumazine + 2 H2O + Orthophosphate (R04457, EC 2.5.1.78). Catalysed by 6,7-dimethyl-8-ribityllumazine synthase: ribH (SA40_1628).
